1897034.0 (lanl/friendlyNets): Pentose phosphate pathway
Organism: Firmicutes bacterium CAG:321_26_22
6 reactions and 4 genes.
The model file names no subsystems; reactions are grouped by the subsystem or pathway that their identifiers have in BiGG, VMH, KEGG or MetaCyc, so a group may be only a fragment of its pathway.

- D-fructose-6-phosphate + D-Erythrose4-phosphate -> Glyceraldehyde3-phosphate + Sedoheptulose7-phosphate in the cytosol. sedoheptulose-7-phosphate:D-glyceraldehyde-3-phosphate glyceronetransferase (EC 2.2.1.2), no gene assigned.
- Sedoheptulose7-phosphate + Glyceraldehyde3-phosphate <-> ribose-5-phosphate + D-Xylulose5-phosphate in the cytosol. Sedoheptulose-7-phosphate:D-glyceraldehyde-3-phosphate glycolaldehyde transferase (EC 2.2.1.1), encoded by OLA34042.1.
- ribose-5-phosphate <-> D-Ribulose5-phosphate in the cytosol. D-ribose-5-phosphate aldose-ketose-isomerase (EC 5.3.1.6), encoded by OLA34682.1.
- D-Ribulose5-phosphate <-> D-Xylulose5-phosphate in the cytosol. D-Ribulose-5-phosphate 3-epimerase (EC 5.1.3.1), encoded by OLA34518.1.
- Phosphate + D-Xylulose5-phosphate -> H2O + Glyceraldehyde3-phosphate + Acetylphosphate in the cytosol. D-Xylulose 5-phosphate D-glyceraldehyde-3-phosphate-lyase (adding phosphate; acetyl-phosphate-forming) (EC 4.1.2.22, 4.1.2.9), encoded by OLA35031.1.
- Ribose 1-phosphate -> ribose-5-phosphate in the cytosol. D-Ribose 1,5-phosphomutase (EC 5.4.2.2, 5.4.2.7), no gene assigned.